AGORA2 Streptococcus pneumoniae GA13455: Vitamin B2 metabolism
Organism: Streptococcus pneumoniae GA13455
11 reactions and 9 genes.

1. 3,4-Dihydroxy-2-butanone-4-phosphate synthase (DB4PS), EC 4.1.99.12
   D-ribulose 5-phosphate(2-) → 3,4-dihydroxy-2-butanone 4-phosphate + Formate + H+  (cytosol)
   Genes: 760771.3.172_6.peg

2. riboflavin synthase (RBFSa), EC 2.5.1.9
   4-(1-D-Ribitylamino)-5-aminouracil + 3,4-dihydroxy-2-butanone 4-phosphate → 6,7-Dimethyl-8-(1-D-ribityl)lumazine + 2 H2O + phosphate  (cytosol)
   Genes: 760771.3.171_8.peg

3. riboflavin synthase (RBFSb), EC 2.5.1.9
   2 6,7-Dimethyl-8-(1-D-ribityl)lumazine → 4-(1-D-Ribitylamino)-5-aminouracil + Riboflavin  (cytosol)
   Genes: 760771.3.173_10.peg

4. Riboflavin Kinase (RBFK), EC 2.7.1.26
   ATP + Riboflavin → ADP + FMN + H+  (cytosol)
   Genes: 760771.3.1026_19_17.peg

5. FMN Adenylyltransferase (FMNAT), EC 2.7.7.2
   ATP + FMN + H+ → FAD + Diphosphate  (cytosol)
   Genes: 760771.3.1026_19_17.peg

6. diaminohydroxyphosphoribosylaminopryrimidine deaminase (25drapp) (DHPPDA2), EC 3.5.4.26
   2,5-Diamino-6-(ribosylamino)-4-(3H)-pyrimidinone 5-phosphate + H2O + H+ → 5-Amino-6-(5-phosphoribosylamino)uracil + Ammonium  (cytosol)
   Genes: 760771.3.174_2_5.peg

7. 5-amino-6-(5-phosphoribosylamino)uracil reductase (APRAUR), EC 1.1.1.193
   5-Amino-6-(5-phosphoribosylamino)uracil + H+ + NADPH → 5-Amino-6-(5-phosphoribitylamino)uracil + NADP+  (cytosol)
   Genes: 760771.3.174_2_5.peg

8. Ferroxidase (FERO), EC 1.16.3.1
   4 Fe2+ + 4 H+ + O2 → 4 Fe3+ + 2 H2O  (cytosol)
   Genes: SPAR30_RS10215

9. GTP cyclohydrolase II (GTPCII), EC 3.5.4.25
   GTP + 3 H2O → 2,5-Diamino-6-hydroxy-4-(5-phosphoribosylamino)-pyrimidine + Formate + 2 H+ + Diphosphate  (cytosol)
   Genes: 760771.3.172_6.peg

10. diaminohydroxyphosphoribosylaminopyrimidine deaminase (DHPPDA), EC 3.5.4.26
   2,5-Diamino-6-hydroxy-4-(5-phosphoribosylamino)-pyrimidine + H2O + H+ → 5-Amino-6-(5-phosphoribosylamino)uracil + Ammonium  (cytosol)
   Genes: SPAR30_RS04035 and SPAR30_RS04035

11. GTP diphosphokinase (GTPDPK), EC 2.7.6.5
   ATP + GTP → AMP + Guanosine 3-diphosphate 5-triphosphate + H+  (cytosol)
   Genes: SPAR30_RS10550 or SPAR30_RS08125